allopregnanolone biosynthesis in Brevundimonas naejangsanensis
Subsystem of Brevundimonas-naejangsanensis (paromita98/RECONSTRUCTION-OF-GENOME-SCALE-METABOLIC-MODEL), a genome-scale metabolic model of Brevundimonas naejangsanensis. It holds 13 reactions.

1. 5alpha-pregnane-3,20-dione:NADP+ 5-oxidoreductase, EC 1.3.1.22, 1.3.1.4, 1.3.1.30
   H+ + NADPH + Progesterone → NADP + 5alpha-Pregnane-3,20-dione  (cytosol)
   KEGG R02208; MetaNetX MNXR107374

2. 3alpha-hydroxy-5alpha-pregnan-20-one:NADP+ 3-oxidoreductase(A-specific), EC 1.1.1.213
   H+ + NADPH + 5alpha-Pregnane-3,20-dione ⇌ NADP + 3-alpha-OH DHP  (cytosol)
   KEGG R07138, R08957; MetaNetX MNXR110839

3. Androsterone:NAD+ oxidoreductase, EC 1.1.1.213
   NAD + Androsterone ⇌ H+ + NADH + Androstanedione  (cytosol)
   KEGG R02476; MetaNetX MNXR107533

4. Androsterone:NADP+ oxidoreductase, EC 1.1.1.213
   NADP + Androsterone ⇌ H+ + NADPH + Androstanedione  (cytosol)
   KEGG R02477; MetaNetX MNXR107534

5. 5alpha-cholestan-3-one:NADP+ delta4-oxidoreductase, EC 1.3.1.22, 1.3.1.4, 1.3.1.30
   H+ + NADPH + Cholestenone → NADP + 5alpha-Cholestan-3-one  (cytosol)
   KEGG R02610; MetaNetX MNXR107614

6. 4,5alpha-dihydrocortisone:NADP+ delta4-oxidoreductase, EC 1.3.1.22, 1.3.1.4, 1.3.1.30
   H+ + NADPH + Cortisone → NADP + 4,5alpha-Dihydrocortisone  (cytosol)
   KEGG R02892; MetaNetX MNXR107805

7. 3alpha,7alpha-Dihydroxy-5beta-cholestane:NAD+ oxidoreductase (B-specific), EC 1.1.1.213
   NAD + 5beta-Cholestane-3alpha,7alpha-diol ⇌ H+ + NADH + 7alpha-Hydroxy-5beta-cholestan-3-one  (cytosol)
   KEGG R04818; MetaNetX MNXR109139

8. 3alpha,7alpha-Dihydroxy-5beta-cholestane:NADP+ oxidoreductase (B-specific), EC 1.1.1.213
   NADP + 5beta-Cholestane-3alpha,7alpha-diol ⇌ H+ + NADPH + 7alpha-Hydroxy-5beta-cholestan-3-one  (cytosol)
   KEGG R04819; MetaNetX MNXR109140

9. 3alpha,7alpha,12alpha-Trihydroxy-5beta-cholestane:NAD+ oxidoreductase (B-specific), EC 1.1.1.213
   NAD + 3alpha,7alpha,12alpha-Trihydroxycoprostane ⇌ H+ + NADH + 7alpha,12alpha-Dihydroxy-5beta-cholestan-3-one  (cytosol)
   KEGG R04824; MetaNetX MNXR109142

10. 3alpha,7alpha,12alpha-Trihydroxy-5beta-cholestane:NADP+ oxidoreductase (B-specific), EC 1.1.1.213
   NADP + 3alpha,7alpha,12alpha-Trihydroxycoprostane ⇌ H+ + NADPH + 7alpha,12alpha-Dihydroxy-5beta-cholestan-3-one  (cytosol)
   KEGG R04825; MetaNetX MNXR109143

11. 5alpha-Dihydrodeoxycorticosterone:NADP+ 5-oxidoreductase, EC 1.3.1.22, 1.3.1.4, 1.3.1.30
   H+ + NADPH + DOC → NADP + Allopregnane-21-ol-3,20-dione  (cytosol)
   KEGG R08954; MetaNetX MNXR112444

12. 3alpha,21-dihydroxy-5alpha-pregnan-20-one:NADP+ 3-oxidoreductase(A-specific), EC 1.1.1.213
   H+ + NADPH + Allopregnane-21-ol-3,20-dione ⇌ NADP + 5-alpha-THDOC  (cytosol)
   KEGG R08955; MetaNetX MNXR112445

13. 5alpha-pregnane-3alpha,20alpha-diol:NADP+ oxidoreductase(A-specific), EC 1.1.1.213
   H+ + NADPH + Allopregnan-20alpha-ol-3-one ⇌ NADP + Allopregnane-3alpha,20alpha-diol  (cytosol)
   KEGG R08960; MetaNetX MNXR112449